EMBL GEMs Dialister micraerophilus DSM 19965: Membrane Lipid Metabolism
Organism: Dialister micraerophilus DSM 19965
26 reactions and 7 genes.
The model file names no subsystems; reactions are grouped by the subsystem or pathway that their identifiers have in BiGG, VMH, KEGG or MetaCyc, so a group may be only a fragment of its pathway.

1. Acetyl-CoA C-acyltransferase (decanoyl-CoA) (r), EC 2.3.1.9
   3-Oxododecanoyl-CoA + CoA => Acetyl-CoA + Decanoyl-CoA (n-C10:0CoA)  (cytosol)
   Genes: WP_007555650.1

2. Acetyl-CoA C-acetyltransferase, EC 2.3.1.9
   2 Acetyl-CoA <=> Acetoacetyl-CoA + CoA  (cytosol)
   Genes: WP_007555650.1

3. 3-ketoacyl-CoA thiolase, EC 2.3.1.9
   Acetoacetyl-CoA + CoA => 2 Acetyl-CoA  (cytosol)

4. Acetyl-CoA C-acyltransferase (butanoyl-CoA) (r), EC 2.3.1.9
   Acetyl-CoA + Butanoyl-CoA <=> 3-Oxohexanoyl-CoA + CoA  (cytosol)
   Genes: WP_007555650.1

5. Acetyl-CoA C-acyltransferase (hexanoyl-CoA) (r), EC 2.3.1.9
   Acetyl-CoA + Hexanoyl-CoA (n-C6:0CoA) <=> 3-Oxooctanoyl-CoA + CoA  (cytosol)
   Genes: WP_007555650.1

6. Acetyl-CoA C-acyltransferase (octanoyl-CoA) (r), EC 2.3.1.9
   Acetyl-CoA + Octanoyl-CoA (n-C8:0CoA) <=> 3-Oxodecanoyl-CoA + CoA  (cytosol)
   Genes: WP_007555650.1

7. Acetyl-CoA C-acyltransferase (dodecanoyl-CoA) (r), EC 2.3.1.9
   Acetyl-CoA + Dodecanoyl-CoA (n-C12:0CoA) <=> 3-Oxotetradecanoyl-CoA + CoA  (cytosol)
   Genes: WP_007555650.1

8. 3-hydroxyacyl-CoA dehydrogenase (3-oxotetradecanoyl-CoA), EC 1.1.1.35
   3-Oxotetradecanoyl-CoA + H+ + NADH <=> (S)-3-Hydroxytetradecanoyl-CoA + NAD+  (cytosol)

9. 3-hydroxyacyl-CoA dehydratase (3-hydroxytetradecanoyl-CoA), EC 4.2.1.74
   (S)-3-Hydroxytetradecanoyl-CoA <=> H2O + Trans-Tetradec-2-enoyl-CoA  (cytosol)

10. 3-cis-2-trans-enoyl-CoA isomerase, EC 5.3.3.8
   Tetradecenoyl-CoA (n-C14:1CoA) <=> Trans-Tetradec-2-enoyl-CoA  (cytosol)

11. Acetyl-CoA C-acyltransferase (tetradecanoyl-CoA) (r), EC 2.3.1.9
   Acetyl-CoA + Tetradecanoyl-CoA (n-C14:0CoA) <=> 3-Oxohexadecanoyl-CoA + CoA  (cytosol)
   Genes: WP_007555650.1

12. 3-hydroxyacyl-CoA dehydrogenase (3-oxohexadecanoyl-CoA), EC 1.1.1.35
   3-Oxohexadecanoyl-CoA + H+ + NADH <=> (S)-3-Hydroxyhexadecanoyl-CoA + NAD+  (cytosol)

13. 3-hydroxyacyl-CoA dehydrogenase (3-oxohexadecanoyl-CoA), EC 1.1.1.35
   (S)-3-Hydroxyhexadecanoyl-CoA + NAD+ => 3-Oxohexadecanoyl-CoA + H+ + NADH  (cytosol)

14. Acetyl-CoA acyltransferase (hexadecanoyl-CoA), (r)
   3-Oxooctadecanoyl-CoA + CoA <=> Acetyl-CoA + Palmitoyl-CoA (n-C16:0CoA)  (cytosol)

15. Acetyl-CoA carboxylase, EC 6.4.1.2
   Acetyl-CoA + ATP + Bicarbonate => ADP + H+ + Malonyl-CoA + Phosphate  (cytosol)
   Genes: mmdA and WP_007556241.1

16. Malonyl-CoA-ACP transacylase, EC 2.3.1.86
   Acyl carrier protein + Malonyl-CoA <=> CoA + Malonyl-[acyl-carrier protein]  (cytosol)
   Genes: P6922_RS01140 and WP_007555655.1

17. Beta-ketoacyl-ACP synthase, EC 2.3.1.86
   Acetyl-ACP + H+ + Malonyl-[acyl-carrier protein] => Acyl carrier protein + Acetoacetyl-ACP + CO2  (cytosol)
   Genes: WP_007555653.1 or P6922_RS01155

18. Acetyl-CoA ACP transacylase, EC 2.3.1.86
   Acyl carrier protein + Acetyl-CoA <=> Acetyl-ACP + CoA  (cytosol)
   Genes: WP_007555653.1 or P6922_RS01155

19. Beta-ketoacyl-ACP synthase (2), EC 2.3.1.180
   Acetyl-CoA + H+ + Malonyl-[acyl-carrier protein] => Acetoacetyl-ACP + CO2 + CoA  (cytosol)
   Genes: WP_007555653.1 or P6922_RS01155

20. Malonyl-ACP decarboxylase, EC 4.1.1.87
   H+ + Malonyl-[acyl-carrier protein] => Acetyl-ACP + CO2  (cytosol)
   Genes: WP_007555653.1 or P6922_RS01155

21. Acyl-CoA dehydrogenase (decanoyl-CoA), EC 1.3.99.3
   Decanoyl-CoA (n-C10:0CoA) + FAD <=> Trans-Dec-2-enoyl-CoA + FADH2  (cytosol)

22. Acyl-CoA dehydrogenase (butanoyl-CoA), EC 1.3.99.3
   Butanoyl-CoA + FAD <=> Crotonoyl-CoA + FADH2  (cytosol)

23. Acyl-CoA dehydrogenase (hexanoyl-CoA), EC 1.3.99.3
   FAD + Hexanoyl-CoA (n-C6:0CoA) <=> FADH2 + Trans-Hex-2-enoyl-CoA  (cytosol)

24. 3-cis-2-trans-enoyl-CoA isomerase, EC 5.3.3.8
   Octadecenoyl-CoA (n-C18:1CoA) <=> Trans-Octadec-2-enoyl-CoA  (cytosol)

25. 3-hydroxyacyl-CoA dehydratase (3-hydroxyoctadecanoyl-CoA), EC 4.2.1.134
   (S)-3-Hydroxyoctadecanoyl-CoA <=> H2O + Trans-Octadec-2-enoyl-CoA  (cytosol)

26. 3-hydroxyacyl-CoA dehydrogenase (3-oxooctadecanoyl-CoA), peroxisomal, EC 1.1.1.35
   3-Oxooctadecanoyl-CoA + H+ + NADH <=> (S)-3-Hydroxyoctadecanoyl-CoA + NAD+  (cytosol)